ArabidopsisJuvenileLeafModel (emilpaulitz/PCM): Valine, leucine and Isoleucine biosynthesis
Organism: Arabidopsis thaliana
9 reactions and 3 genes.

1. (S)-2-Aceto-2-hydroxybutanoate pyruvate-lyase (carboxylating), EC 2.2.1.6
   2-oxobutanoate + 2-(alpha-Hydroxyethyl)thiamine diphosphate => 2-aceto-2-hydroxy-butyrate + thiamine pyrophosphate  (plastid)
   Genes: CSR1 [AT3G48560]

2. (S)-2-Aceto-2-hydroxybutanoate:NADP+ oxidoreductase (isomerizing), EC 1.1.1.86
   2-aceto-2-hydroxy-butyrate <=> (R)-3-Hydroxy-3-methyl-2-oxopentanoate  (plastid)
   Genes: AT3G58610

3. (R)-2,3-Dihydroxy-3-methylpentanoate:NADP+ oxidoreductase, EC 1.1.1.86
   NADP+ + 2,3-dihydroxy-3-methylvalerate <=> H+ + NADPH + (R)-3-Hydroxy-3-methyl-2-oxopentanoate  (plastid)
   Genes: AT3G58610

4. (R)-2,3-Dihydroxy-3-methylpentanoate:NADP+ oxidoreductase, EC 1.1.1.86
   NADP+ + 2,3-dihydroxy-3-methylvalerate <=> (R)-3-Hydroxy-3-methyl-2-oxopentanoate + H+ + NADPH  (mitochondrion)
   Genes: AT3G58610

5. (S)-2-Aceto-2-hydroxybutanoate:NADP+ oxidoreductase (isomerizing), EC 1.1.1.86
   2-aceto-2-hydroxy-butyrate <=> (R)-3-Hydroxy-3-methyl-2-oxopentanoate  (mitochondrion)
   Genes: AT3G58610

6. (R)-2,3-Dihydroxy-3-methylpentanoate:NADP+ oxidoreductase, EC 1.1.1.86
   NADP+ + 2,3-dihydroxy-3-methylvalerate <=> (R)-3-Hydroxy-3-methyl-2-oxopentanoate + NADPH + H+  (cytoplasm)
   Genes: AT3G58610

7. (S)-2-Aceto-2-hydroxybutanoate:NADP+ oxidoreductase (isomerizing), EC 1.1.1.86
   2-aceto-2-hydroxy-butyrate <=> (R)-3-Hydroxy-3-methyl-2-oxopentanoate  (cytoplasm)
   Genes: AT3G58610

8. -, EC 2.3.1.182
   H2O + acetyl-CoA + pyruvate <=> CoA + (R)-2-Methylmalate  (plastid)

9. Dihydroxy-acid dehydratase, EC 4.2.1.9
   2,3-dihydroxy-3-methylvalerate => H2O + 2-keto-3-methyl-valerate  (plastid)
   Genes: AT3G23940

Genes: CSR1, AT3G58610, AT3G23940